386414.5 (emmamglass/ProbioticsAndWomensHealth): Terpenoid backbone biosynthesis
Organism: Hoylesella timonensis
11 reactions and 9 genes.
The model file names no subsystems; reactions are grouped by the subsystem or pathway that their identifiers have in BiGG, VMH, KEGG or MetaCyc, so a group may be only a fragment of its pathway.
Identifiers like peo:AS203_10560 are KEGG genes, often of other species, which seem to stand in for this genome's matching genes.

1. 1-Deoxy-D-xylulose-5-phosphate isomeroreductase (rxn19646_c), EC 1.1.1.267
   NADP + 2-C-methyl-D-erythritol4-phosphate <-> NADPH + 1-deoxy-D-xylulose5-phosphate + H+  (cytosol)
   Genes: peo:AS203_10560

2. Cdp-Me Kinase (rxn27525_c), EC 2.7.1.148
   4--cytidine5-diphospho-2-C-methyl-D-erythritol + ATP <-> 2-phospho-4--cytidine5-diphospho-2-C-methyl-D-erythritol + ADP + H+  (cytosol)
   Genes: poc:NCTC13071_01737

3. (E)-4-hydroxy-3-methylbut-2-en-1-yl-diphosphate:oxidized ferredoxin (rxn32619_c), EC 1.17.7.1
   2-C-methyl-D-erythritol2-4-cyclodiphosphate + 2 H+ + 2 Reducedferredoxin <-> H2O + 1-Hydroxy-2-methyl-2-butenyl 4-diphosphate + 2 Oxidizedferredoxin  (cytosol)
   Genes: poc:NCTC13071_00570

4. (E)-4-hydroxy-3-methylbut-2-en-1-yl diphosphate reductase (rxn26481_c), EC 1.17.1.2
   1-Hydroxy-2-methyl-2-butenyl 4-diphosphate + NADH + H+ -> H2O + NAD + DMAPP  (cytosol)
   Genes: pdt:Prede_1540 or piv:NCTC13079_00754

5. (2E,6E)-farnesyl diphosphate synthetase (rxn38135_c), EC 2.5.1.1
   DMAPP + Isopentenyldiphosphate -> PPi + H+ + Geranyldiphosphate  (cytosol)
   Genes: pdt:Prede_1552

6. (2E,6E)-farnesyl diphosphate synthase (rxn38104_c), EC 2.5.1.10
   Geranyldiphosphate + Isopentenyldiphosphate -> Farnesyldiphosphate + PPi + H+  (cytosol)
   Genes: pdt:Prede_1552

7. Trans,Trans-Farnesyl-Diphosphate:Isopentenyl-Diphosphate Farnesyltranstransferase (rxn38099_c), EC 2.5.1.29
   Isopentenyldiphosphate + Farnesyldiphosphate -> Geranylgeranyl diphosphate + PPi + H+  (cytosol)
   Genes: pdt:Prede_1552

8. (2E,6E)-Farnesyl-Diphosphate:Isopentenyl-Diphosphate Farnesyltranstransferase (Adding 5 Isopentenyl Units) (rxn09037_c), EC 2.5.1.90
   5 Isopentenyldiphosphate + Farnesyldiphosphate -> 5 PPi + 5 H+ + Farnesylfarnesylgeraniol  (cytosol)
   Genes: poc:NCTC13071_00515

9. (E)-4-hydroxy-3-methylbut-2-en-1-yl diphosphate reductase (rxn19956_c), EC 1.17.1.2
   NADPH + H+ + 1-Hydroxy-2-methyl-2-butenyl 4-diphosphate -> H2O + NADP + Isopentenyldiphosphate  (cytosol)
   Genes: pdt:Prede_1540 or piv:NCTC13079_00754

10. Di-Trans,Poly-Cis-Decaprenyl-Diphosphate:Isopentenyl-Diphosphate (rxn32376_c), EC 2.5.1.31
   7 Isopentenyldiphosphate + trans,trans,cis-Geranylgeranyl diphosphate -> Bactoprenyl diphosphate + 7 PPi + 7 H+  (cytosol)
   Genes: pje:CRM71_07985

11. 2-C-methyl-D-erythritol 2,4-cyclodiphosphate synthase (rxn28646_c), EC 4.6.1.12
   CMP + 2-C-methyl-D-erythritol2-4-cyclodiphosphate -> 2-phospho-4--cytidine5-diphospho-2-C-methyl-D-erythritol  (cytosol)
   Genes: pdn:HMPREF9137_0681

Genes: peo:AS203_10560, pje:CRM71_07985, pdt:Prede_1552, poc:NCTC13071_00515, pdt:Prede_1540, piv:NCTC13079_00754, poc:NCTC13071_01737, poc:NCTC13071_00570, pdn:HMPREF9137_0681